Pyrimidine metabolism in Staphylococcus aureus subsp. aureus NCTC 8325
Subsystem of KBase model GCF_000013425.1, a genome-scale metabolic model of Staphylococcus aureus subsp. aureus NCTC 8325. It holds 58 reactions and 36 genes.
The model file names no subsystems; reactions are grouped by the subsystem or pathway that their identifiers have in BiGG, VMH, KEGG or MetaCyc, so a group may be only a fragment of its pathway.

reaction | equation | compartment | EC | gene rule | PMID
rxn00364_c0: ATP:CMP phosphotransferase | ATP + CMP + H+ <-> ADP + CDP | cytosol | 2.7.4.14, 2.7.4.25 | cmk | -
rxn06076_c0: 2'-Deoxycytidine diphosphate:oxidized-thioredoxin 2'-oxidoreductase | CDP + trdrd -> H2O + dCDP + trdox | cytosol | 1.17.4.1 | SAOUHSC_00742 and nrdI and nrdF | -
rxn01673_c0: ATP:dCDP phosphotransferase | ATP + dCDP <-> ADP + dCTP | cytosol | 2.7.4.6 | ndk | -
rxn01705_c0: dCTP:cytidine 5'-phosphotransferase | dCTP + Cytidine <-> CMP + H+ + dCDP | cytosol | 2.7.1.48 | SAOUHSC_01715 | -
rxn01219_c0: ATP:dCMP phosphotransferase | ATP + H+ + dCMP <-> ADP + dCDP | cytosol | 2.7.4.14, 2.7.4.25 | cmk | -
rxn01674_c0: dCTP:uridine 5'-phosphotransferase | Uridine + dCTP <-> H+ + UMP + dCDP | cytosol | 2.7.1.48 | SAOUHSC_01715 | -
rxn01129_c0: dATP:uridine 5'-phosphotransferase | dATP + Uridine <-> H+ + UMP + dADP | cytosol | 2.7.1.48 | SAOUHSC_01715 | -
rxn01516_c0: dTTP:uridine 5'-phosphotransferase | Uridine + TTP <-> H+ + UMP + dTDP | cytosol | 2.7.1.48 | SAOUHSC_01715 | -
rxn00708_c0: Uridine 5'-monophosphate phosphohydrolase | H2O + UMP -> Phosphate + Uridine | cytosol | 3.1.3.5 | SAOUHSC_00025 | -
rxn00712_c0: UTP:uridine 5'-phosphotransferase | UTP + Uridine <-> UDP + H+ + UMP | cytosol | 2.7.1.48 | SAOUHSC_01715 | -
rxn01370_c0: dGTP:uridine 5'-phosphotransferase | dGTP + Uridine <-> H+ + UMP + dGDP | cytosol | 2.7.1.48 | SAOUHSC_01715 | -
rxn00713_c0: GTP:uridine 5'-phosphotransferase | GTP + Uridine <-> GDP + H+ + UMP | cytosol | 2.7.1.48 | SAOUHSC_01715 | -
rxn00709_c0: ATP:uridine 5'-phosphotransferase | ATP + Uridine <-> ADP + H+ + UMP | cytosol | 2.7.1.48 | SAOUHSC_01715 | -
rxn01679_c0: dUTP:uridine 5'-phosphotransferase | Uridine + dUTP <-> H+ + UMP + dUDP | cytosol | 2.7.1.48 | SAOUHSC_01715 | -
rxn00715_c0: ITP:uridine 5'-phosphotransferase | ITP + Uridine <-> H+ + IDP + UMP | cytosol | 2.7.1.48 | SAOUHSC_01715 | -
rxn00707_c0: ITP:cytidine 5'-phosphotransferase | ITP + Cytidine <-> CMP + H+ + IDP | cytosol | 2.7.1.48 | cmk | -
rxn00119_c0: ATP:UMP phosphotransferase | ATP + H+ + UMP -> ADP + UDP | cytosol | 2.7.4.14, 2.7.4.22, 2.7.4.4 | - | -
rxn01706_c0: dUTP:cytidine 5'-phosphotransferase | dUTP + Cytidine <-> CMP + H+ + dUDP | cytosol | 2.7.1.48 | SAOUHSC_01715 | -
rxn01678_c0: ATP:dUDP phosphotransferase | ATP + dUDP <-> ADP + dUTP | cytosol | 2.7.4.6 | ndk | -
rxn01519_c0: dUTP nucleotidohydrolase | H2O + dUTP -> PPi + 2 H+ + dUMP | cytosol | 3.6.1.19, 3.6.1.23 | SAOUHSC_02057 | -
rxn01518_c0: ATP:deoxyuridine 5'-phosphotransferase | ATP + Deoxyuridine <-> ADP + H+ + dUMP | cytosol | 2.7.1.21 | SAOUHSC_02360 | -
rxn01521_c0: 2'-Deoxyuridine 5'-monophosphate phosphohydrolase | H2O + dUMP -> Phosphate + Deoxyuridine | cytosol | 3.1.3.5 | SAOUHSC_00025 | -
rxn01799_c0: deoxyuridine:orthophosphate 2-deoxy-D-ribosyltransferase | Phosphate + Deoxyuridine <-> Uracil + deoxyribose-1-phosphate | cytosol | 2.4.2.1, 2.4.2.23, 2.4.2.3 | (SAOUHSC_00097 and deoD) or SAOUHSC_02377 | -
rxn00776_c0: uracil hydro-lyase (adding D-ribose 5-phosphate;pseudouridine-5'-phosphate-forming) | Uracil + ribose-5-phosphate -> H2O + Pseudouridine 5'-phosphate | cytosol | 3.2.-.-, 4.2.1.70 | (SAOUHSC_01248 and truA) or (SAOUHSC_01163 and SAOUHSC_01870 and SAOUHSC_01587) | -
rxn00711_c0: UMP:diphosphate phospho-alpha-D-ribosyltransferase | Uracil + PRPP -> PPi + H+ + UMP | cytosol | 2.4.2.9 | SAOUHSC_01164 and upp | -
rxn01366_c0: Uridine:phosphate alpha-D-ribosyltransferase | Phosphate + Uridine <-> Uracil + Ribose 1-phosphate | cytosol | 2.4.2.2, 2.4.2.3 | SAOUHSC_02377 | -
rxn01648_c0: Cytidine:orthophosphate alpha-D-ribosyltransferase | Phosphate + Cytidine <-> Cytosine + Ribose 1-phosphate | cytosol | 2.4.2.2 | SAOUHSC_02377 | -
rxn01520_c0: 5,10-Methylenetetrahydrofolate:dUMP C-methyltransferase | 5-10-Methylenetetrahydrofolate + dUMP -> dTMP + Dihydrofolate | cytosol | 2.1.1.45 | thyA | -
rxn01145_c0: Thymidylate 5'-phosphohydrolase | H2O + dTMP -> Phosphate + Thymidine | cytosol | 3.1.3.35, 3.1.3.5 | SAOUHSC_00025 | -
rxn01143_c0: ATP:thymidine 5'-phosphotransferase | ATP + Thymidine <-> ADP + H+ + dTMP | cytosol | 2.7.1.21 | SAOUHSC_02360 | -
rxn01513_c0: ATP:dTMP phosphotransferase | ATP + H+ + dTMP <-> ADP + dTDP | cytosol | 2.7.4.12, 2.7.4.13, 2.7.4.9 | tmk | -
rxn01515_c0: dTTP:cytidine 5'-phosphotransferase | TTP + Cytidine <-> CMP + H+ + dTDP | cytosol | 2.7.1.48 | SAOUHSC_01715 | -
rxn01512_c0: ATP:dTDP phosphotransferase | ATP + dTDP <-> ADP + TTP | cytosol | 2.7.4.6 | ndk | -
rxn01510_c0: dGTP:cytidine 5'-phosphotransferase | dGTP + Cytidine <-> CMP + H+ + dGDP | cytosol | 2.7.1.48 | SAOUHSC_01715 | -
rxn01128_c0: dATP:cytidine 5'-phosphotransferase | dATP + Cytidine <-> CMP + H+ + dADP | cytosol | 2.7.1.48 | SAOUHSC_01715 | -
rxn05289_c0: NADPH:oxidized-thioredoxin oxidoreductase | NADPH + H+ + trdox <-> NADP + trdrd | cytosol | 1.6.4.5, 1.8.1.9 | SAOUHSC_02654 and SAOUHSC_01499 and SAOUHSC_00785 | -
rxn05235_c0: 2'-Deoxyuridine 5'-triphosphate:oxydized-thioredoxin 2'-oxidoreductase | CTP + trdrd -> H2O + dCTP + trdox | cytosol | 1.17.4.2 | SAOUHSC_02942 | -
rxn05236_c0: 2'-Deoxyuridine 5'-triphosphate:oxydized-thioredoxin 2'-oxidoreductase | UTP + trdrd -> H2O + dUTP + trdox | cytosol | 1.17.4.2 | SAOUHSC_02942 | -
rxn06075_c0: 2'-Deoxyuridine 5'-diphosphate:oxidized-thioredoxin 2'-oxidoreductase | UDP + trdrd -> H2O + dUDP + trdox | cytosol | 1.17.4.1 | SAOUHSC_00742 and nrdI and nrdF | -
rxn00409_c0: ATP:CDP phosphotransferase | ATP + CDP <-> ADP + CTP | cytosol | 2.7.4.6 | ndk | -
rxn00410_c0: UTP:ammonia ligase(ADP-forming) | ATP + NH3 + UTP <-> ADP + Phosphate + CTP + 2 H+ | cytosol | 6.3.4.2 | pyrG | -
rxn01218_c0: 2'-Deoxycytidine 5'-monophosphate phosphohydrolase | H2O + dCMP -> Phosphate + Deoxycytidine | cytosol | 3.1.3.-, 3.1.3.5 | SAOUHSC_00025 | -
rxn01800_c0: Deoxycytidine aminohydrolase | H2O + H+ + Deoxycytidine -> NH3 + Deoxyuridine | cytosol | 3.5.4.14, 3.5.4.5 | SAOUHSC_01670 | -
rxn01217_c0: dCMP aminohydrolase | H2O + H+ + dCMP -> NH3 + dUMP | cytosol | 3.5.4.12 | SAOUHSC_01692 | -
rxn01362_c0: Orotidine-5'-phosphate:diphosphate phospho-alpha-D-ribosyl-transferase | PRPP + Orotate -> PPi + H+ + Orotidylic acid | cytosol | 2.4.2.10 | pyrE | -
rxn00710_c0: orotidine-5'-phosphate carboxy-lyase (UMP-forming) | H+ + Orotidylic acid -> CO2 + UMP | cytosol | 4.1.1.23 | SAOUHSC_01171 | -
rxn01465_c0: (S)-Dihydroorotate amidohydrolase | H2O + S-Dihydroorotate <-> H+ + N-Carbamoyl-L-aspartate | cytosol | 3.5.2.3 | pyrC | -
rxn02762_c0: 2',3'-Cyclic CMP 3'-nucleotidohydrolase | H2O + 2',3'-Cyclic CMP -> H+ + 3'-CMP | cytosol | 3.1.4.16 | SAOUHSC_00107 and SAOUHSC_00960 | -
rxn00363_c0: Cytidine-5'-monophosphate phosphohydrolase | H2O + CMP -> Phosphate + Cytidine | cytosol | 3.1.3.5, 3.1.3.91 | SAOUHSC_00025 | -
rxn00369_c0: GTP:cytidine 5'-phosphotransferase | GTP + Cytidine <-> GDP + CMP + H+ | cytosol | 2.7.1.-, 2.7.1.48 | SAOUHSC_01715 | -
rxn00365_c0: ATP:cytidine 5'-phosphotransferase | ATP + Cytidine <-> ADP + CMP + H+ | cytosol | 2.7.1.-, 2.7.1.213, 2.7.1.48 | SAOUHSC_01715 | -
rxn00368_c0: UTP:cytidine 5'-phosphotransferase | UTP + Cytidine <-> UDP + CMP + H+ | cytosol | 2.7.1.48 | SAOUHSC_01715 | -
rxn01368_c0: Cytidine aminohydrolase | H2O + H+ + Cytidine -> NH3 + Uridine | cytosol | 3.5.4.5 | SAOUHSC_01670 | -
rxn02522_c0: 2',3'-Cyclic UMP 3'-nucleotidohydrolase | H2O + 2',3'-Cyclic UMP -> H+ + 3'-UMP | cytosol | 3.1.4.16 | SAOUHSC_00107 and SAOUHSC_00960 | -
rxn00414_c0: hydrogen-carbonate:L-glutamine amido-ligase (ADP-forming, carbamate-phosphorylating) | H2O + 2 ATP + L-Glutamine + H2CO3 -> 2 ADP + Phosphate + L-Glutamate + 2 H+ + Carbamoylphosphate | cytosol | 6.3.5.5 | carB and SAOUHSC_01169 | -
rxn01018_c0: Carbamoyl-phosphate:L-aspartate carbamoyltransferase | L-Aspartate + Carbamoylphosphate -> Phosphate + H+ + N-Carbamoyl-L-aspartate | cytosol | 2.1.3.2 | pyrB | -
rxn00117_c0: ATP:UDP phosphotransferase | ATP + UDP <-> ADP + UTP | cytosol | 2.7.4.6 | ndk | -
rxn00412_c0: UTP:L-glutamine amido-ligase (ADP-forming) | H2O + ATP + L-Glutamine + UTP -> ADP + Phosphate + L-Glutamate + CTP + 2 H+ | cytosol | 6.3.4.2 | pyrG | -

Genes: cmk, ndk, SAOUHSC_01715, SAOUHSC_00025, SAOUHSC_02942, SAOUHSC_01171, SAOUHSC_01692, pyrE, pyrC, SAOUHSC_00107, SAOUHSC_00960, SAOUHSC_02360, SAOUHSC_01248, truA, SAOUHSC_01163, SAOUHSC_01870, SAOUHSC_01587, SAOUHSC_01164, upp, pyrG, pyrB, carB, SAOUHSC_01169, SAOUHSC_02377, SAOUHSC_01670, SAOUHSC_00742, nrdI, nrdF, SAOUHSC_00097, deoD, SAOUHSC_02057, tmk, SAOUHSC_02654, SAOUHSC_01499, SAOUHSC_00785, thyA